Peptide metabolism in Lactobacillus plantarum subsp plantarum NC8
Subsystem of AGORA2 Lactobacillus plantarum subsp plantarum NC8, a genome-scale metabolic model of Lactobacillus plantarum subsp plantarum NC8, version 2.01. It holds 18 reactions and 3 genes.
Reactions are grouped by the subsystem they have in other AGORA2 strains.

- L-alanyl-L-aspartate + H2O ⇌ L-alanine + L-aspartate in the cytoplasm. Hydrolysis of L-alanyl-L-aspartate (EC 3.4.11.23), encoded by map or NC8_RS03965 or NC8_RS09485. MetaNetX MNXR63966.
- L-alanyl-L-glutamine + H2O ⇌ L-alanine + L-glutamine in the cytoplasm. Hydrolysis of L-alanyl-L-glutamine (EC 3.4.11.23), encoded by NC8_RS03965 or map or NC8_RS09485. MetaNetX MNXR63967.
- L-alanyl-L-glutamate + H2O ⇌ L-alanine + L-glutamate in the cytoplasm. Hydrolysis of L-alanyl-L-glutamate (EC 3.4.11.23), encoded by map or NC8_RS03965 or NC8_RS09485. MetaNetX MNXR46338.
- L-alanylglycine + H2O ⇌ L-alanine + Glycine in the cytoplasm. Hydrolysis of L-alanylglycine (EC 3.4.11.23), encoded by map or NC8_RS03965 or NC8_RS09485. MetaNetX MNXR63968.
- L-alanyl-L-histidine + H2O ⇌ L-alanine + L-histidine in the cytoplasm. Hydrolysis of L-alanyl-L-histidine (EC 3.4.11.23), encoded by NC8_RS03965 or map or NC8_RS09485. MetaNetX MNXR63969.
- L-alanyl-L-leucine + H2O ⇌ L-alanine + L-leucine in the cytoplasm. Hydrolysis of L-alanyl-L-leucine (EC 3.4.11.23), encoded by NC8_RS03965 or map or NC8_RS09485. MetaNetX MNXR14387.
- L-alanyl-L-threonine + H2O ⇌ L-alanine + L-threonine in the cytoplasm. Hydrolysis of L-alanyl-L-threonine (EC 3.4.11.23), encoded by map or NC8_RS03965 or NC8_RS09485. MetaNetX MNXR80879.
- H2O + L-methionyl-L-alanine ⇌ L-alanine + L-methionine in the cytoplasm. Hydrolysis of L-methionyl-L-alanine (EC 3.4.11.23), encoded by NC8_RS03965 or map or NC8_RS09485. MetaNetX MNXR80876.
- Glycyl-L-methionine + H2O ⇌ Glycine + L-methionine in the cytoplasm. Hydrolysis of Glycyl-L-methionine (EC 3.4.11.23), encoded by NC8_RS03965 or map or NC8_RS09485. MetaNetX MNXR63965.
- Glycyl-L-asparagine + H2O ⇌ L-asparagine + Glycine in the cytoplasm. Hydrolysis of Glycyl-L-asparagine (EC 3.4.11.23), encoded by NC8_RS03965 or map or NC8_RS09485. MetaNetX MNXR63971.
- Glycyl-L-aspartate + H2O ⇌ L-aspartate + Glycine in the cytoplasm. Hydrolysis of Glycyl-L-aspartate (EC 3.4.11.23), encoded by map or NC8_RS03965 or NC8_RS09485. MetaNetX MNXR63975.
- Glycyl-L-glutamine + H2O ⇌ L-glutamine + Glycine in the cytoplasm. Hydrolysis of Glycyl-L-glutamine (EC 3.4.11.23), encoded by map or NC8_RS03965 or NC8_RS09485. MetaNetX MNXR63972.
- Glycyl-L-glutamate + H2O ⇌ L-glutamate + Glycine in the cytoplasm. Hydrolysis of Glycyl-L-glutamate (EC 3.4.11.23), encoded by map or NC8_RS03965 or NC8_RS09485. MetaNetX MNXR63973.
- Glycylleucine + H2O ⇌ Glycine + L-leucine in the cytoplasm. Hydrolysis of Glycylleucine (EC 3.4.11.2), encoded by map or NC8_RS03965 or NC8_RS09485. MetaNetX MNXR100349.
- Glycylphenylalanine + H2O ⇌ Glycine + L-phenylalanine in the cytoplasm. Hydrolysis of Glycylphenylalanine (EC 3.4.11.2), encoded by map or NC8_RS03965 or NC8_RS09485. MetaNetX MNXR100357.
- Glycylproline + H2O ⇌ Glycine + L-proline in the cytoplasm. Hydrolysis of Prolylglycine (EC 3.4.13.18), encoded by NC8_RS03965 or map or NC8_RS09485. MetaNetX MNXR100360.
- Glycyl-L-tyrosine + H2O ⇌ Glycine + L-tyrosine in the cytoplasm. Hydrolysis of Glycyl-L-tyrosine (EC 3.4.11.23), encoded by map or NC8_RS03965 or NC8_RS09485. MetaNetX MNXR29607.
- Gly-Cys + H2O → L-cysteine + Glycine in the cytoplasm. Gly-Cys aminopeptidase, encoded by map or NC8_RS03965 or NC8_RS09485. MetaNetX MNXR29604.

Genes: map, NC8_RS03965, NC8_RS09485